AUG15_reduced_model_CF_ZeLa_P2_Bio145 (LewisLabUCSD/iCHO3K): TRANSPORT, EXTRACELLULAR (part 4 of 6)
Organism: an organism or community that the file does not name
873 reactions and 202 genes.

440. Amino Acid-Polyamine-Organocation (APC) TCDB:2.A.3.8.1 (r1652)
   l-isoleucine [cytosol] + l-proline [extracellular space] ⇌ l-proline [cytosol] + l-isoleucine [extracellular space]
   Genes: Slc7a5 and Slc3a2

441. Amino Acid-Polyamine-Organocation (APC) TCDB:2.A.3.8.1 (r1659)
   l-isoleucine [cytosol] + l-valine [extracellular space] ⇌ l-valine [cytosol] + l-isoleucine [extracellular space]
   Genes: Slc7a5 and Slc3a2

442. Amino Acid-Polyamine-Organocation (APC) TCDB:2.A.3.8.1 (r1661)
   l-isoleucine [cytosol] + l-threonine [extracellular space] ⇌ l-threonine [cytosol] + l-isoleucine [extracellular space]
   Genes: Slc7a5 and Slc3a2

443. Amino Acid-Polyamine-Organocation (APC) TCDB:2.A.3.8.1 (r1662)
   l-isoleucine [cytosol] + l-homoserine [extracellular space] ⇌ l-homoserine [cytosol] + l-isoleucine [extracellular space]
   Genes: Slc7a5 and Slc3a2

444. Amino Acid-Polyamine-Organocation (APC) TCDB:2.A.3.8.1 (r1595)
   l-homoserine [cytosol] + l-serine [extracellular space] ⇌ l-serine [cytosol] + l-homoserine [extracellular space]
   Genes: Slc7a5

445. Amino Acid-Polyamine-Organocation (APC) TCDB:2.A.3.8.1 (r1606)
   l-homoserine [cytosol] + l-methionine [extracellular space] ⇌ l-methionine [cytosol] + l-homoserine [extracellular space]
   Genes: Slc7a5

446. Amino Acid-Polyamine-Organocation (APC) TCDB:2.A.3.8.1 (r1616)
   l-homoserine [cytosol] + l-tryptophan [extracellular space] ⇌ l-tryptophan [cytosol] + l-homoserine [extracellular space]
   Genes: Slc7a5

447. Amino Acid-Polyamine-Organocation (APC) TCDB:2.A.3.8.1 (r1625)
   l-homoserine [cytosol] + l-phenylalanine [extracellular space] ⇌ l-phenylalanine [cytosol] + l-homoserine [extracellular space]
   Genes: Slc7a5

448. Amino Acid-Polyamine-Organocation (APC) TCDB:2.A.3.8.1 (r1633)
   l-homoserine [cytosol] + l-tyrosine [extracellular space] ⇌ l-tyrosine [cytosol] + l-homoserine [extracellular space]
   Genes: Slc7a5

449. Amino Acid-Polyamine-Organocation (APC) TCDB:2.A.3.8.1 (r1646)
   l-homoserine [cytosol] + l-leucine [extracellular space] ⇌ l-leucine [cytosol] + l-homoserine [extracellular space]
   Genes: Slc7a5 and Slc3a2

450. Amino Acid-Polyamine-Organocation (APC) TCDB:2.A.3.8.1 (r1651)
   l-homoserine [cytosol] + l-proline [extracellular space] ⇌ l-proline [cytosol] + l-homoserine [extracellular space]
   Genes: Slc7a5 and Slc3a2

451. Amino Acid-Polyamine-Organocation (APC) TCDB:2.A.3.8.1 (r1658)
   l-homoserine [cytosol] + l-valine [extracellular space] ⇌ l-valine [cytosol] + l-homoserine [extracellular space]
   Genes: Slc7a5 and Slc3a2

452. Amino Acid-Polyamine-Organocation (APC) TCDB:2.A.3.8.1 (r1660)
   l-homoserine [cytosol] + l-threonine [extracellular space] ⇌ l-threonine [cytosol] + l-homoserine [extracellular space]
   Genes: Slc7a5 and Slc3a2

453. Y+LAT2 Utilized transport (r1885)
   l-serine [cytosol] + sodium [extracellular space] + l-homoserine [extracellular space] → l-homoserine [cytosol] + sodium [cytosol] + l-serine [extracellular space]
   Genes: Slc7a6 and Slc3a2

454. Y+LAT2 Utilized transport (r1730)
   l-homoserine [cytosol] + sodium [extracellular space] + l-serine [extracellular space] → l-serine [cytosol] + sodium [cytosol] + l-homoserine [extracellular space]
   Genes: Slc7a6 and Slc3a2

455. Y+LAT2 Utilized transport (r1886)
   l-methionine [cytosol] + sodium [extracellular space] + l-homoserine [extracellular space] → l-homoserine [cytosol] + sodium [cytosol] + l-methionine [extracellular space]
   Genes: Slc7a6 and Slc3a2

456. Y+LAT2 Utilized transport (r1745)
   l-homoserine [cytosol] + sodium [extracellular space] + l-methionine [extracellular space] → l-methionine [cytosol] + sodium [cytosol] + l-homoserine [extracellular space]
   Genes: Slc7a6 and Slc3a2

457. Y+LAT2 Utilized transport (r1887)
   l-tryptophan [cytosol] + sodium [extracellular space] + l-homoserine [extracellular space] → l-homoserine [cytosol] + sodium [cytosol] + l-tryptophan [extracellular space]
   Genes: Slc7a6 and Slc3a2

458. Y+LAT2 Utilized transport (r1760)
   l-homoserine [cytosol] + sodium [extracellular space] + l-tryptophan [extracellular space] → l-tryptophan [cytosol] + sodium [cytosol] + l-homoserine [extracellular space]
   Genes: Slc7a6 and Slc3a2

459. Y+LAT2 Utilized transport (r1888)
   l-phenylalanine [cytosol] + sodium [extracellular space] + l-homoserine [extracellular space] → l-homoserine [cytosol] + sodium [cytosol] + l-phenylalanine [extracellular space]
   Genes: Slc7a6 and Slc3a2

460. Y+LAT2 Utilized transport (r1775)
   l-homoserine [cytosol] + sodium [extracellular space] + l-phenylalanine [extracellular space] → l-phenylalanine [cytosol] + sodium [cytosol] + l-homoserine [extracellular space]
   Genes: Slc7a6 and Slc3a2

461. Y+LAT2 Utilized transport (r1889)
   l-tyrosine [cytosol] + sodium [extracellular space] + l-homoserine [extracellular space] → l-homoserine [cytosol] + sodium [cytosol] + l-tyrosine [extracellular space]
   Genes: Slc7a6 and Slc3a2

462. Y+LAT2 Utilized transport (r1790)
   l-homoserine [cytosol] + sodium [extracellular space] + l-tyrosine [extracellular space] → l-tyrosine [cytosol] + sodium [cytosol] + l-homoserine [extracellular space]
   Genes: Slc7a6 and Slc3a2

463. Y+LAT2 Utilized transport (r1891)
   l-leucine [cytosol] + sodium [extracellular space] + l-homoserine [extracellular space] → l-homoserine [cytosol] + l-leucine [extracellular space] + sodium [cytosol]
   Genes: Slc7a6 and Slc3a2

464. Y+LAT2 Utilized transport (r1820)
   l-homoserine [cytosol] + l-leucine [extracellular space] + sodium [extracellular space] → l-leucine [cytosol] + sodium [cytosol] + l-homoserine [extracellular space]
   Genes: Slc7a6 and Slc3a2

465. Y+LAT2 Utilized transport (r1892)
   l-proline [cytosol] + sodium [extracellular space] + l-homoserine [extracellular space] → l-homoserine [cytosol] + sodium [cytosol] + l-proline [extracellular space]
   Genes: Slc7a6 and Slc3a2

466. Y+LAT2 Utilized transport (r1835)
   l-homoserine [cytosol] + sodium [extracellular space] + l-proline [extracellular space] → l-proline [cytosol] + sodium [cytosol] + l-homoserine [extracellular space]
   Genes: Slc7a6 and Slc3a2

467. Y+LAT2 Utilized transport (r1894)
   l-valine [cytosol] + sodium [extracellular space] + l-homoserine [extracellular space] → l-homoserine [cytosol] + sodium [cytosol] + l-valine [extracellular space]
   Genes: Slc7a6 and Slc3a2

468. Y+LAT2 Utilized transport (r1865)
   l-homoserine [cytosol] + sodium [extracellular space] + l-valine [extracellular space] → l-valine [cytosol] + sodium [cytosol] + l-homoserine [extracellular space]
   Genes: Slc7a6 and Slc3a2

469. Y+LAT2 Utilized transport (r1895)
   l-threonine [cytosol] + sodium [extracellular space] + l-homoserine [extracellular space] → l-homoserine [cytosol] + sodium [cytosol] + l-threonine [extracellular space]
   Genes: Slc7a6 and Slc3a2

470. Y+LAT2 Utilized transport (r1880)
   l-homoserine [cytosol] + sodium [extracellular space] + l-threonine [extracellular space] → l-threonine [cytosol] + sodium [cytosol] + l-homoserine [extracellular space]
   Genes: Slc7a6 and Slc3a2

471. Y+LAT2 Utilized transport (r1896)
   l-isoleucine [cytosol] + sodium [extracellular space] + l-homoserine [extracellular space] → l-homoserine [cytosol] + sodium [cytosol] + l-isoleucine [extracellular space]
   Genes: Slc7a6 and Slc3a2

472. Y+LAT2 Utilized transport (r1911)
   l-homoserine [cytosol] + sodium [extracellular space] + l-isoleucine [extracellular space] → l-isoleucine [cytosol] + sodium [cytosol] + l-homoserine [extracellular space]
   Genes: Slc7a6 and Slc3a2

473. Y+LAT2 Utilized transport (r1982)
   l-lysinium(1+) [cytosol] + sodium [extracellular space] + l-homoserine [extracellular space] → l-homoserine [cytosol] + sodium [cytosol] + l-lysinium(1+) [extracellular space]
   Genes: Slc7a6 and Slc3a2

474. Amino Acid-Polyamine-Organocation (APC) TCDB:2.A.3.8.15 (r2006)
   l-homoserine [cytosol] + l-lysinium(1+) [extracellular space] → l-lysinium(1+) [cytosol] + l-homoserine [extracellular space]
   Genes: (Slc7a6 or Slc7a9) and Slc3a2

475. Y+LAT2 Utilized transport (r1984)
   ornithine [cytosol] + sodium [extracellular space] + l-homoserine [extracellular space] → ornithine [extracellular space] + l-homoserine [cytosol] + sodium [cytosol]
   Genes: Slc7a6 and Slc3a2

476. Amino Acid-Polyamine-Organocation (APC) TCDB:2.A.3.8.15 (r2022)
   l-homoserine [cytosol] + l-argininium(1+) [extracellular space] → l-argininium(1+) [cytosol] + l-homoserine [extracellular space]
   Genes: (Slc7a6 or Slc7a9) and Slc3a2

477. Y+LAT2 Utilized transport (r1985)
   l-histidine [cytosol] + sodium [extracellular space] + l-homoserine [extracellular space] → l-homoserine [cytosol] + sodium [cytosol] + l-histidine [extracellular space]
   Genes: Slc7a6 and Slc3a2

478. Amino Acid-Polyamine-Organocation (APC) TCDB:2.A.3.8.15 (r2044)
   l-methionine [cytosol] + l-histidine [extracellular space] → l-histidine [cytosol] + l-methionine [extracellular space]
   Genes: (Slc7a6 or Slc7a9) and Slc3a2

479. Y+LAT2 Utilized transport (r1920)
   l-histidine [cytosol] + sodium [extracellular space] + l-alanine [extracellular space] → l-alanine [cytosol] + sodium [cytosol] + l-histidine [extracellular space]
   Genes: Slc7a6 and Slc3a2

480. Amino Acid-Polyamine-Organocation (APC) TCDB:2.A.3.8.15 (r2045)
   l-tryptophan [cytosol] + l-histidine [extracellular space] → l-histidine [cytosol] + l-tryptophan [extracellular space]
   Genes: (Slc7a6 or Slc7a9) and Slc3a2

481. Y+LAT2 Utilized transport (r1930)
   l-histidine [cytosol] + sodium [extracellular space] + l-serine [extracellular space] → l-serine [cytosol] + sodium [cytosol] + l-histidine [extracellular space]
   Genes: Slc7a6 and Slc3a2

482. Amino Acid-Polyamine-Organocation (APC) TCDB:2.A.3.8.15 (r2047)
   l-tyrosine [cytosol] + l-histidine [extracellular space] → l-histidine [cytosol] + l-tyrosine [extracellular space]
   Genes: (Slc7a6 or Slc7a9) and Slc3a2

483. Y+LAT2 Utilized transport (r1935)
   l-histidine [cytosol] + sodium [extracellular space] + l-methionine [extracellular space] → l-methionine [cytosol] + sodium [cytosol] + l-histidine [extracellular space]
   Genes: Slc7a6 and Slc3a2

484. Amino Acid-Polyamine-Organocation (APC) TCDB:2.A.3.8.15 (r2049)
   l-leucine [cytosol] + l-histidine [extracellular space] → l-histidine [cytosol] + l-leucine [extracellular space]
   Genes: (Slc7a6 or Slc7a9) and Slc3a2

485. Y+LAT2 Utilized transport (r1940)
   l-histidine [cytosol] + sodium [extracellular space] + l-tryptophan [extracellular space] → l-tryptophan [cytosol] + sodium [cytosol] + l-histidine [extracellular space]
   Genes: Slc7a6 and Slc3a2

486. Amino Acid-Polyamine-Organocation (APC) TCDB:2.A.3.8.15 (r2050)
   l-proline [cytosol] + l-histidine [extracellular space] → l-histidine [cytosol] + l-proline [extracellular space]
   Genes: (Slc7a6 or Slc7a9) and Slc3a2

487. Y+LAT2 Utilized transport (r1945)
   l-histidine [cytosol] + sodium [extracellular space] + l-phenylalanine [extracellular space] → l-phenylalanine [cytosol] + sodium [cytosol] + l-histidine [extracellular space]
   Genes: Slc7a6 and Slc3a2

488. Amino Acid-Polyamine-Organocation (APC) TCDB:2.A.3.8.15 (r2052)
   l-valine [cytosol] + l-histidine [extracellular space] → l-histidine [cytosol] + l-valine [extracellular space]
   Genes: (Slc7a6 or Slc7a9) and Slc3a2

489. Y+LAT2 Utilized transport (r1950)
   l-histidine [cytosol] + sodium [extracellular space] + l-tyrosine [extracellular space] → l-tyrosine [cytosol] + sodium [cytosol] + l-histidine [extracellular space]
   Genes: Slc7a6 and Slc3a2

490. Amino Acid-Polyamine-Organocation (APC) TCDB:2.A.3.8.15 (r2053)
   l-threonine [cytosol] + l-histidine [extracellular space] → l-histidine [cytosol] + l-threonine [extracellular space]
   Genes: (Slc7a6 or Slc7a9) and Slc3a2

491. Y+LAT2 Utilized transport (r1960)
   l-histidine [cytosol] + l-leucine [extracellular space] + sodium [extracellular space] → l-leucine [cytosol] + sodium [cytosol] + l-histidine [extracellular space]
   Genes: Slc7a6 and Slc3a2

492. Amino Acid-Polyamine-Organocation (APC) TCDB:2.A.3.8.15 (r2054)
   l-homoserine [cytosol] + l-histidine [extracellular space] → l-histidine [cytosol] + l-homoserine [extracellular space]
   Genes: (Slc7a6 or Slc7a9) and Slc3a2

493. Y+LAT2 Utilized transport (r1965)
   l-histidine [cytosol] + sodium [extracellular space] + l-proline [extracellular space] → l-proline [cytosol] + sodium [cytosol] + l-histidine [extracellular space]
   Genes: Slc7a6 and Slc3a2

494. Amino Acid-Polyamine-Organocation (APC) TCDB:2.A.3.8.15 (r2055)
   l-isoleucine [cytosol] + l-histidine [extracellular space] → l-histidine [cytosol] + l-isoleucine [extracellular space]
   Genes: (Slc7a6 or Slc7a9) and Slc3a2

495. Y+LAT2 Utilized transport (r1975)
   l-histidine [cytosol] + sodium [extracellular space] + l-valine [extracellular space] → l-valine [cytosol] + sodium [cytosol] + l-histidine [extracellular space]
   Genes: Slc7a6 and Slc3a2

496. transport of L-Valine by LAT1 in association with 4F2hc, across the apical surface of the memebranes and Amino Acid-Polyamine-Organocation (APC) TCDB:2.A.3.8.1 (VALLAT1tc)
   l-leucine [cytosol] + l-valine [extracellular space] ⇌ l-valine [cytosol] + l-leucine [extracellular space]
   Genes: Slc7a5 and Slc3a2

497. L-leucine transport in via sodium symport (LEUt4)
   l-leucine [extracellular space] + sodium [extracellular space] → l-leucine [cytosol] + sodium [cytosol]
   Genes: Slc38a2

498. L-leucine transport in via sodium symport - reversible (LEUt4rev)
   l-leucine [extracellular space] + sodium [extracellular space] ⇌ l-leucine [cytosol] + sodium [cytosol]
   Genes: Slc6a15 or Slc6a17 or (Slc6a19 and Cltrn) or (Slc6a19 and Ace2)

499. Amino Acid-Polyamine-Organocation (APC) TCDB:2.A.3.8.1 (r1590)
   l-leucine [cytosol] + l-serine [extracellular space] ⇌ l-serine [cytosol] + l-leucine [extracellular space]
   Genes: Slc7a5

500. Amino Acid-Polyamine-Organocation (APC) TCDB:2.A.3.8.1 (r1611)
   l-leucine [cytosol] + l-tryptophan [extracellular space] ⇌ l-tryptophan [cytosol] + l-leucine [extracellular space]
   Genes: Slc7a5

501. Amino Acid-Polyamine-Organocation (APC) TCDB:2.A.3.8.1 (r1628)
   l-leucine [cytosol] + l-tyrosine [extracellular space] ⇌ l-tyrosine [cytosol] + l-leucine [extracellular space]
   Genes: Slc7a5

502. Amino Acid-Polyamine-Organocation (APC) TCDB:2.A.3.8.1 (r1642)
   l-proline [cytosol] + l-leucine [extracellular space] ⇌ l-leucine [cytosol] + l-proline [extracellular space]
   Genes: Slc7a5 and Slc3a2

503. Amino Acid-Polyamine-Organocation (APC) TCDB:2.A.3.8.1 (r1645)
   l-threonine [cytosol] + l-leucine [extracellular space] ⇌ l-leucine [cytosol] + l-threonine [extracellular space]
   Genes: Slc7a5 and Slc3a2

504. Y+LAT2 Utilized transport (r1725)
   l-leucine [cytosol] + sodium [extracellular space] + l-serine [extracellular space] → l-serine [cytosol] + l-leucine [extracellular space] + sodium [cytosol]
   Genes: Slc7a6 and Slc3a2

505. Y+LAT2 Utilized transport (r1810)
   l-serine [cytosol] + l-leucine [extracellular space] + sodium [extracellular space] → l-leucine [cytosol] + sodium [cytosol] + l-serine [extracellular space]
   Genes: Slc7a6 and Slc3a2

506. Y+LAT2 Utilized transport (r1740)
   l-leucine [cytosol] + sodium [extracellular space] + l-methionine [extracellular space] → l-methionine [cytosol] + l-leucine [extracellular space] + sodium [cytosol]
   Genes: Slc7a6 and Slc3a2

507. Y+LAT2 Utilized transport (r1811)
   l-methionine [cytosol] + l-leucine [extracellular space] + sodium [extracellular space] → l-leucine [cytosol] + sodium [cytosol] + l-methionine [extracellular space]
   Genes: Slc7a6 and Slc3a2

508. Y+LAT2 Utilized transport (r1755)
   l-leucine [cytosol] + sodium [extracellular space] + l-tryptophan [extracellular space] → l-tryptophan [cytosol] + l-leucine [extracellular space] + sodium [cytosol]
   Genes: Slc7a6 and Slc3a2

509. Y+LAT2 Utilized transport (r1812)
   l-tryptophan [cytosol] + l-leucine [extracellular space] + sodium [extracellular space] → l-leucine [cytosol] + sodium [cytosol] + l-tryptophan [extracellular space]
   Genes: Slc7a6 and Slc3a2

510. Y+LAT2 Utilized transport (r1770)
   l-leucine [cytosol] + sodium [extracellular space] + l-phenylalanine [extracellular space] → l-phenylalanine [cytosol] + l-leucine [extracellular space] + sodium [cytosol]
   Genes: Slc7a6 and Slc3a2

511. Y+LAT2 Utilized transport (r1813)
   l-phenylalanine [cytosol] + l-leucine [extracellular space] + sodium [extracellular space] → l-leucine [cytosol] + sodium [cytosol] + l-phenylalanine [extracellular space]
   Genes: Slc7a6 and Slc3a2

512. Y+LAT2 Utilized transport (r1785)
   l-leucine [cytosol] + sodium [extracellular space] + l-tyrosine [extracellular space] → l-tyrosine [cytosol] + l-leucine [extracellular space] + sodium [cytosol]
   Genes: Slc7a6 and Slc3a2

513. Y+LAT2 Utilized transport (r1814)
   l-tyrosine [cytosol] + l-leucine [extracellular space] + sodium [extracellular space] → l-leucine [cytosol] + sodium [cytosol] + l-tyrosine [extracellular space]
   Genes: Slc7a6 and Slc3a2

514. Y+LAT2 Utilized transport (r1831)
   l-leucine [cytosol] + sodium [extracellular space] + l-proline [extracellular space] → l-proline [cytosol] + l-leucine [extracellular space] + sodium [cytosol]
   Genes: Slc7a6 and Slc3a2

515. Y+LAT2 Utilized transport (r1816)
   l-proline [cytosol] + l-leucine [extracellular space] + sodium [extracellular space] → l-leucine [cytosol] + sodium [cytosol] + l-proline [extracellular space]
   Genes: Slc7a6 and Slc3a2

516. Y+LAT2 Utilized transport (r1861)
   l-leucine [cytosol] + sodium [extracellular space] + l-valine [extracellular space] → l-valine [cytosol] + l-leucine [extracellular space] + sodium [cytosol]
   Genes: Slc7a6 and Slc3a2

517. Y+LAT2 Utilized transport (r1818)
   l-valine [cytosol] + l-leucine [extracellular space] + sodium [extracellular space] → l-leucine [cytosol] + sodium [cytosol] + l-valine [extracellular space]
   Genes: Slc7a6 and Slc3a2

518. Y+LAT2 Utilized transport (r1876)
   l-leucine [cytosol] + sodium [extracellular space] + l-threonine [extracellular space] → l-threonine [cytosol] + l-leucine [extracellular space] + sodium [cytosol]
   Genes: Slc7a6 and Slc3a2

519. Y+LAT2 Utilized transport (r1819)
   l-threonine [cytosol] + l-leucine [extracellular space] + sodium [extracellular space] → l-leucine [cytosol] + sodium [cytosol] + l-threonine [extracellular space]
   Genes: Slc7a6 and Slc3a2

520. Y+LAT2 Utilized transport (r1906)
   l-leucine [cytosol] + sodium [extracellular space] + l-isoleucine [extracellular space] → l-isoleucine [cytosol] + l-leucine [extracellular space] + sodium [cytosol]
   Genes: Slc7a6 and Slc3a2

521. Y+LAT2 Utilized transport (r1731)
   l-isoleucine [cytosol] + sodium [extracellular space] + l-serine [extracellular space] → l-serine [cytosol] + sodium [cytosol] + l-isoleucine [extracellular space]
   Genes: Slc7a6 and Slc3a2

522. Y+LAT2 Utilized transport (r1900)
   l-serine [cytosol] + sodium [extracellular space] + l-isoleucine [extracellular space] → l-isoleucine [cytosol] + sodium [cytosol] + l-serine [extracellular space]
   Genes: Slc7a6 and Slc3a2

523. Y+LAT2 Utilized transport (r1746)
   l-isoleucine [cytosol] + sodium [extracellular space] + l-methionine [extracellular space] → l-methionine [cytosol] + sodium [cytosol] + l-isoleucine [extracellular space]
   Genes: Slc7a6 and Slc3a2

524. Y+LAT2 Utilized transport (r1901)
   l-methionine [cytosol] + sodium [extracellular space] + l-isoleucine [extracellular space] → l-isoleucine [cytosol] + sodium [cytosol] + l-methionine [extracellular space]
   Genes: Slc7a6 and Slc3a2

525. Y+LAT2 Utilized transport (r1761)
   l-isoleucine [cytosol] + sodium [extracellular space] + l-tryptophan [extracellular space] → l-tryptophan [cytosol] + sodium [cytosol] + l-isoleucine [extracellular space]
   Genes: Slc7a6 and Slc3a2

526. Y+LAT2 Utilized transport (r1902)
   l-tryptophan [cytosol] + sodium [extracellular space] + l-isoleucine [extracellular space] → l-isoleucine [cytosol] + sodium [cytosol] + l-tryptophan [extracellular space]
   Genes: Slc7a6 and Slc3a2

527. Y+LAT2 Utilized transport (r1776)
   l-isoleucine [cytosol] + sodium [extracellular space] + l-phenylalanine [extracellular space] → l-phenylalanine [cytosol] + sodium [cytosol] + l-isoleucine [extracellular space]
   Genes: Slc7a6 and Slc3a2

528. Y+LAT2 Utilized transport (r1903)
   l-phenylalanine [cytosol] + sodium [extracellular space] + l-isoleucine [extracellular space] → l-isoleucine [cytosol] + sodium [cytosol] + l-phenylalanine [extracellular space]
   Genes: Slc7a6 and Slc3a2

529. Y+LAT2 Utilized transport (r1791)
   l-isoleucine [cytosol] + sodium [extracellular space] + l-tyrosine [extracellular space] → l-tyrosine [cytosol] + sodium [cytosol] + l-isoleucine [extracellular space]
   Genes: Slc7a6 and Slc3a2

530. Y+LAT2 Utilized transport (r1904)
   l-tyrosine [cytosol] + sodium [extracellular space] + l-isoleucine [extracellular space] → l-isoleucine [cytosol] + sodium [cytosol] + l-tyrosine [extracellular space]
   Genes: Slc7a6 and Slc3a2

531. Y+LAT2 Utilized transport (r1821)
   l-isoleucine [cytosol] + l-leucine [extracellular space] + sodium [extracellular space] → l-leucine [cytosol] + sodium [cytosol] + l-isoleucine [extracellular space]
   Genes: Slc7a6 and Slc3a2

532. Y+LAT2 Utilized transport (r1907)
   l-proline [cytosol] + sodium [extracellular space] + l-isoleucine [extracellular space] → l-isoleucine [cytosol] + sodium [cytosol] + l-proline [extracellular space]
   Genes: Slc7a6 and Slc3a2

533. Y+LAT2 Utilized transport (r1836)
   l-isoleucine [cytosol] + sodium [extracellular space] + l-proline [extracellular space] → l-proline [cytosol] + sodium [cytosol] + l-isoleucine [extracellular space]
   Genes: Slc7a6 and Slc3a2

534. Y+LAT2 Utilized transport (r1909)
   l-valine [cytosol] + sodium [extracellular space] + l-isoleucine [extracellular space] → l-isoleucine [cytosol] + sodium [cytosol] + l-valine [extracellular space]
   Genes: Slc7a6 and Slc3a2

535. Y+LAT2 Utilized transport (r1866)
   l-isoleucine [cytosol] + sodium [extracellular space] + l-valine [extracellular space] → l-valine [cytosol] + sodium [cytosol] + l-isoleucine [extracellular space]
   Genes: Slc7a6 and Slc3a2

536. Y+LAT2 Utilized transport (r1910)
   l-threonine [cytosol] + sodium [extracellular space] + l-isoleucine [extracellular space] → l-isoleucine [cytosol] + sodium [cytosol] + l-threonine [extracellular space]
   Genes: Slc7a6 and Slc3a2

537. Y+LAT2 Utilized transport (r1881)
   l-isoleucine [cytosol] + sodium [extracellular space] + l-threonine [extracellular space] → l-threonine [cytosol] + sodium [cytosol] + l-isoleucine [extracellular space]
   Genes: Slc7a6 and Slc3a2

538. Y+LAT2 Utilized transport (r1987)
   l-lysinium(1+) [cytosol] + sodium [extracellular space] + l-isoleucine [extracellular space] → l-isoleucine [cytosol] + sodium [cytosol] + l-lysinium(1+) [extracellular space]
   Genes: Slc7a6 and Slc3a2

539. Amino Acid-Polyamine-Organocation (APC) TCDB:2.A.3.8.15 (r2007)
   l-isoleucine [cytosol] + l-lysinium(1+) [extracellular space] → l-lysinium(1+) [cytosol] + l-isoleucine [extracellular space]
   Genes: (Slc7a6 or Slc7a9) and Slc3a2

540. Y+LAT2 Utilized transport (r1989)
   ornithine [cytosol] + sodium [extracellular space] + l-isoleucine [extracellular space] → ornithine [extracellular space] + l-isoleucine [cytosol] + sodium [cytosol]
   Genes: Slc7a6 and Slc3a2

541. Amino Acid-Polyamine-Organocation (APC) TCDB:2.A.3.8.15 (r2023)
   l-isoleucine [cytosol] + l-argininium(1+) [extracellular space] → l-argininium(1+) [cytosol] + l-isoleucine [extracellular space]
   Genes: (Slc7a6 or Slc7a9) and Slc3a2

542. Y+LAT2 Utilized transport (r1990)
   l-histidine [cytosol] + sodium [extracellular space] + l-isoleucine [extracellular space] → l-isoleucine [cytosol] + sodium [cytosol] + l-histidine [extracellular space]
   Genes: Slc7a6 and Slc3a2

543. Amino Acid-Polyamine-Organocation (APC) TCDB:2.A.3.8.15 (r2039)
   ornithine [extracellular space] + l-isoleucine [cytosol] → ornithine [cytosol] + l-isoleucine [extracellular space]
   Genes: (Slc7a6 or Slc7a9) and Slc3a2

544. Y+LAT2 Utilized transport (r1991)
   l-citrulline [cytosol] + sodium [extracellular space] + l-isoleucine [extracellular space] → l-isoleucine [cytosol] + sodium [cytosol] + l-citrulline [extracellular space]
   Genes: Slc7a6 and Slc3a2

545. Y+LAT2 Utilized transport (r1914)
   ornithine [cytosol] + glycine [extracellular space] + sodium [extracellular space] → ornithine [extracellular space] + glycine [cytosol] + sodium [cytosol]
   Genes: Slc7a6 and Slc3a2

546. Y+LAT1 Utilized transport (r1959)
   ornithine [cytosol] + l-leucine [extracellular space] + sodium [extracellular space] ⇌ ornithine [extracellular space] + l-leucine [cytosol] + sodium [cytosol]
   Genes: Slc7a7 and Slc3a2

547. Amino Acid-Polyamine-Organocation (APC) TCDB:2.A.3.8.15 (r2001)
   l-leucine [cytosol] + l-lysinium(1+) [extracellular space] → l-lysinium(1+) [cytosol] + l-leucine [extracellular space]
   Genes: (Slc7a6 or Slc7a9) and Slc3a2

548. Y+LAT2 Utilized transport (r1932)
   l-lysinium(1+) [cytosol] + sodium [extracellular space] + l-methionine [extracellular space] → l-methionine [cytosol] + sodium [cytosol] + l-lysinium(1+) [extracellular space]
   Genes: Slc7a6 and Slc3a2

549. Amino Acid-Polyamine-Organocation (APC) TCDB:2.A.3.8.15 (r1995)
   l-serine [cytosol] + l-lysinium(1+) [extracellular space] → l-lysinium(1+) [cytosol] + l-serine [extracellular space]
   Genes: (Slc7a6 or Slc7a9) and Slc3a2

550. Y+LAT2 Utilized transport (r1937)
   l-lysinium(1+) [cytosol] + sodium [extracellular space] + l-tryptophan [extracellular space] → l-tryptophan [cytosol] + sodium [cytosol] + l-lysinium(1+) [extracellular space]
   Genes: Slc7a6 and Slc3a2

551. Amino Acid-Polyamine-Organocation (APC) TCDB:2.A.3.8.15 (r1996)
   l-methionine [cytosol] + l-lysinium(1+) [extracellular space] → l-lysinium(1+) [cytosol] + l-methionine [extracellular space]
   Genes: (Slc7a6 or Slc7a9) and Slc3a2

552. Y+LAT2 Utilized transport (r1942)
   l-lysinium(1+) [cytosol] + sodium [extracellular space] + l-phenylalanine [extracellular space] → l-phenylalanine [cytosol] + sodium [cytosol] + l-lysinium(1+) [extracellular space]
   Genes: Slc7a6 and Slc3a2

553. Amino Acid-Polyamine-Organocation (APC) TCDB:2.A.3.8.15 (r1997)
   l-tryptophan [cytosol] + l-lysinium(1+) [extracellular space] → l-lysinium(1+) [cytosol] + l-tryptophan [extracellular space]
   Genes: (Slc7a6 or Slc7a9) and Slc3a2

554. Y+LAT2 Utilized transport (r1947)
   l-lysinium(1+) [cytosol] + sodium [extracellular space] + l-tyrosine [extracellular space] → l-tyrosine [cytosol] + sodium [cytosol] + l-lysinium(1+) [extracellular space]
   Genes: Slc7a6 and Slc3a2

555. Amino Acid-Polyamine-Organocation (APC) TCDB:2.A.3.8.15 (r1998)
   l-phenylalanine [cytosol] + l-lysinium(1+) [extracellular space] → l-lysinium(1+) [cytosol] + l-phenylalanine [extracellular space]
   Genes: (Slc7a6 or Slc7a9) and Slc3a2

556. Y+LAT2 Utilized transport (r1962)
   l-lysinium(1+) [cytosol] + sodium [extracellular space] + l-proline [extracellular space] → l-proline [cytosol] + sodium [cytosol] + l-lysinium(1+) [extracellular space]
   Genes: Slc7a6 and Slc3a2

557. Amino Acid-Polyamine-Organocation (APC) TCDB:2.A.3.8.15 (r1999)
   l-tyrosine [cytosol] + l-lysinium(1+) [extracellular space] → l-lysinium(1+) [cytosol] + l-tyrosine [extracellular space]
   Genes: (Slc7a6 or Slc7a9) and Slc3a2

558. Y+LAT2 Utilized transport (r1972)
   l-lysinium(1+) [cytosol] + sodium [extracellular space] + l-valine [extracellular space] → l-valine [cytosol] + sodium [cytosol] + l-lysinium(1+) [extracellular space]
   Genes: Slc7a6 and Slc3a2

559. Amino Acid-Polyamine-Organocation (APC) TCDB:2.A.3.8.15 (r2002)
   l-proline [cytosol] + l-lysinium(1+) [extracellular space] → l-lysinium(1+) [cytosol] + l-proline [extracellular space]
   Genes: (Slc7a6 or Slc7a9) and Slc3a2

560. Y+LAT2 Utilized transport (r1977)
   l-lysinium(1+) [cytosol] + sodium [extracellular space] + l-threonine [extracellular space] → l-threonine [cytosol] + sodium [cytosol] + l-lysinium(1+) [extracellular space]
   Genes: Slc7a6 and Slc3a2

561. Amino Acid-Polyamine-Organocation (APC) TCDB:2.A.3.8.15 (r2004)
   l-valine [cytosol] + l-lysinium(1+) [extracellular space] → l-lysinium(1+) [cytosol] + l-valine [extracellular space]
   Genes: (Slc7a6 or Slc7a9) and Slc3a2

562. L-valine transport in via sodium symport (VALt4)
   sodium [extracellular space] + l-valine [extracellular space] ⇌ l-valine [cytosol] + sodium [cytosol]
   Genes: Slc6a15 or Slc6a17 or Slc6a18 or Slc6a19

563. Amino Acid-Polyamine-Organocation (APC) TCDB:2.A.3.8.1 (r1593)
   l-valine [cytosol] + l-serine [extracellular space] ⇌ l-serine [cytosol] + l-valine [extracellular space]
   Genes: Slc7a5

564. L-serine/L-threonine Na-dependent exchange (Thr-L in) (THRSERNaEx)
   l-serine [cytosol] + sodium [extracellular space] + l-threonine [extracellular space] → l-threonine [cytosol] + sodium [cytosol] + l-serine [extracellular space]
   Genes: Slc1a5

565. L-serine via sodium symport (SERt4)
   sodium [extracellular space] + l-serine [extracellular space] → l-serine [cytosol] + sodium [cytosol]
   Genes: Slc38a1 or Slc38a2 or Slc38a4

566. Amino Acid-Polyamine-Organocation (APC) TCDB:2.A.3.8.1 (r1585)
   l-methionine [cytosol] + l-serine [extracellular space] ⇌ l-serine [cytosol] + l-methionine [extracellular space]
   Genes: Slc7a5

567. L-methionine transport in via sodium symport (METt4)
   sodium [extracellular space] + l-methionine [extracellular space] → l-methionine [cytosol] + sodium [cytosol]
   Genes: Slc38a1 or Slc38a2 or Slc38a4

568. L-methionine transport in via sodium symport, reversible (METt4rev)
   sodium [extracellular space] + l-methionine [extracellular space] ⇌ l-methionine [cytosol] + sodium [cytosol]
   Genes: Slc6a15 or (Slc6a19 and Cltrn) or (Slc6a19 and Ace2)

569. Amino Acid-Polyamine-Organocation (APC) TCDB:2.A.3.8.1 (r1597)
   l-tryptophan [cytosol] + l-methionine [extracellular space] ⇌ l-methionine [cytosol] + l-tryptophan [extracellular space]
   Genes: Slc7a5

570. Amino Acid-Polyamine-Organocation (APC) TCDB:2.A.3.8.1 (r1599)
   l-tyrosine [cytosol] + l-methionine [extracellular space] ⇌ l-methionine [cytosol] + l-tyrosine [extracellular space]
   Genes: Slc7a5

571. Amino Acid-Polyamine-Organocation (APC) TCDB:2.A.3.8.1 (r1602)
   l-proline [cytosol] + l-methionine [extracellular space] ⇌ l-methionine [cytosol] + l-proline [extracellular space]
   Genes: Slc7a5

572. Amino Acid-Polyamine-Organocation (APC) TCDB:2.A.3.8.1 (r1604)
   l-valine [cytosol] + l-methionine [extracellular space] ⇌ l-methionine [cytosol] + l-valine [extracellular space]
   Genes: Slc7a5

573. Amino Acid-Polyamine-Organocation (APC) TCDB:2.A.3.8.1 (r1605)
   l-threonine [cytosol] + l-methionine [extracellular space] ⇌ l-methionine [cytosol] + l-threonine [extracellular space]
   Genes: Slc7a5

574. Y+LAT2 Utilized transport (r1720)
   l-methionine [cytosol] + sodium [extracellular space] + l-serine [extracellular space] → l-serine [cytosol] + sodium [cytosol] + l-methionine [extracellular space]
   Genes: Slc7a6 and Slc3a2

575. Y+LAT2 Utilized transport (r1735)
   l-serine [cytosol] + sodium [extracellular space] + l-methionine [extracellular space] → l-methionine [cytosol] + sodium [cytosol] + l-serine [extracellular space]
   Genes: Slc7a6 and Slc3a2

576. Y+LAT2 Utilized transport (r1751)
   l-methionine [cytosol] + sodium [extracellular space] + l-tryptophan [extracellular space] → l-tryptophan [cytosol] + sodium [cytosol] + l-methionine [extracellular space]
   Genes: Slc7a6 and Slc3a2

577. Y+LAT2 Utilized transport (r1736)
   l-tryptophan [cytosol] + sodium [extracellular space] + l-methionine [extracellular space] → l-methionine [cytosol] + sodium [cytosol] + l-tryptophan [extracellular space]
   Genes: Slc7a6 and Slc3a2

578. Y+LAT2 Utilized transport (r1766)
   l-methionine [cytosol] + sodium [extracellular space] + l-phenylalanine [extracellular space] → l-phenylalanine [cytosol] + sodium [cytosol] + l-methionine [extracellular space]
   Genes: Slc7a6 and Slc3a2

579. Y+LAT2 Utilized transport (r1737)
   l-phenylalanine [cytosol] + sodium [extracellular space] + l-methionine [extracellular space] → l-methionine [cytosol] + sodium [cytosol] + l-phenylalanine [extracellular space]
   Genes: Slc7a6 and Slc3a2

580. Y+LAT2 Utilized transport (r1781)
   l-methionine [cytosol] + sodium [extracellular space] + l-tyrosine [extracellular space] → l-tyrosine [cytosol] + sodium [cytosol] + l-methionine [extracellular space]
   Genes: Slc7a6 and Slc3a2

581. Y+LAT2 Utilized transport (r1738)
   l-tyrosine [cytosol] + sodium [extracellular space] + l-methionine [extracellular space] → l-methionine [cytosol] + sodium [cytosol] + l-tyrosine [extracellular space]
   Genes: Slc7a6 and Slc3a2

582. Y+LAT2 Utilized transport (r1826)
   l-methionine [cytosol] + sodium [extracellular space] + l-proline [extracellular space] → l-proline [cytosol] + sodium [cytosol] + l-methionine [extracellular space]
   Genes: Slc7a6 and Slc3a2

583. Y+LAT2 Utilized transport (r1741)
   l-proline [cytosol] + sodium [extracellular space] + l-methionine [extracellular space] → l-methionine [cytosol] + sodium [cytosol] + l-proline [extracellular space]
   Genes: Slc7a6 and Slc3a2

584. Y+LAT2 Utilized transport (r1856)
   l-methionine [cytosol] + sodium [extracellular space] + l-valine [extracellular space] → l-valine [cytosol] + sodium [cytosol] + l-methionine [extracellular space]
   Genes: Slc7a6 and Slc3a2

585. Y+LAT2 Utilized transport (r1743)
   l-valine [cytosol] + sodium [extracellular space] + l-methionine [extracellular space] → l-methionine [cytosol] + sodium [cytosol] + l-valine [extracellular space]
   Genes: Slc7a6 and Slc3a2